halo_keggmodel_20 (Halo-GEM): Geraniol degradation
Organism: an organism that the file does not name
7 reactions and 13 genes.

reaction | equation | compartment | EC | gene rule | PMID
R08089: rxn07878 | Acceptor + Citronellyl-CoA -> Reduced acceptor + Geranoyl-CoA | system | 1.3.99.- | g3297 | -
R03494: geranoyl-CoA:carbon-dioxide ligase (ADP-forming) | ATP + HCO3- + Geranoyl-CoA -> ADP + Orthophosphate + 3-(4-Methylpent-3-en-1-yl)pent-2-enedioyl-CoA | system | 6.4.1.5 | g0255 or g0079 | -
R08090: 3-hydroxy-3-(4-methylpent-3-en-1-yl)glutaryl-CoA acetate-lyase (7-methyl-3-oxooct-6-enoyl-CoA-forming) | 3-Hydroxy-3-(4-methylpent-3-en-1-yl)glutaryl-CoA -> Acetate + 7-Methyl-3-oxo-6-octenoyl-CoA | system | 4.1.3.4, 4.1.3.26 | g0256 | -
R08091: 7-methyl-3-oxo-6-octenoyl-CoA:acetyl-CoA C-acyltransferase | CoA + 7-Methyl-3-oxo-6-octenoyl-CoA -> Acetyl-CoA + 5-Methylhex-4-enoyl-CoA | system | 2.3.1.16 | g3298 or g3308 or g2206 | -
R08093: 3-hydroxy-5-methylhex-4-enoyl-CoA hydro-lyase | H2O + (2E)-5-Methylhexa-2,4-dienoyl-CoA -> 3-Hydroxy-5-methylhex-4-enoyl-CoA | system | 4.2.1.17 | g3307 or g1729 or g1628 or g2509 or g0244 or g1178 | -
R08094: 3-hydroxy-5-methylhex-4-enoyl-CoA:NAD+ oxidoreductase | NAD+ + 3-Hydroxy-5-methylhex-4-enoyl-CoA -> NADH + H+ + 5-Methyl-3-oxo-4-hexenoyl-CoA | system | 1.1.1.35 | g3307 | -
R08095: 3-methylcrotonyl-CoA:acetyl-CoA C-acyltransferase | CoA + 5-Methyl-3-oxo-4-hexenoyl-CoA -> Acetyl-CoA + 3-Methylcrotonyl-CoA | system | 2.3.1.16 | g3298 or g3308 or g2206 | -